Pathway: Carbon metabolism - Methanosarcina mazei S-6
KEGG pathway mmj01200
Organism: Methanosarcina mazei S-6 (Prokaryotes > Archaea > Methanobacteriota > Methanosarcina)
Derived from the reference map by orthology, which does not show that the pathway is active here.
Class: Pathway map

Carbon metabolism is the most basic aspect of life. This map presents an overall view of central carbon metabolism, where the number of carbons is shown for each compound denoted by a circle, excluding a cofactor (CoA, CoM, THF, or THMPT) that is replaced by an asterisk. The map contains carbon utilization pathways of glycolysis (map00010), pentose phosphate pathway (map00030), and citrate cycle (map00020), and six known carbon fixation pathways (map00710 and map00720) as well as some pathways of methane metabolism (map00680). The six carbon fixation pathways are: (1) reductive pentose phosphate cycle (Calvin cycle) in plants and cyanobacteria that perform oxygenic photosynthesis, (2) reductive citrate cycle in photosynthetic green sulfur bacteria and some chemolithoautotrophs, (3) 3-hydroxypropionate bi-cycle in photosynthetic green nonsulfur bacteria, two variants of 4-hydroxybutyrate pathways in Crenarchaeota called (4) hydroxypropionate-hydroxybutyrate cycle and (5) dicarboxylate-hydroxybutyrate cycle, and (6) reductive acetyl-CoA pathway in methanogenic bacteria.

[Methanogenesis, CO2 => methane (module M00567, complete in this genome)]
Step 1: CO2 <=> Formylmethanofuran. Formylmethanofuran + 2 Oxidized ferredoxin + H2O <=> Methanofuran + 2 Reduced ferredoxin + CO2 + 2 H+ (R03015, EC 1.2.7.12). Catalysed by formylmethanofuran dehydrogenase subunit A: MSMAS_2701, MSMAS_3102; formylmethanofuran dehydrogenase subunit B: MSMAS_1269, MSMAS_2700, MSMAS_3099; formylmethanofuran dehydrogenase subunit C: MSMAS_2702, MSMAS_3101; formylmethanofuran dehydrogenase subunit D: MSMAS_1268, MSMAS_2699, MSMAS_3100; 4Fe-4S ferredoxin: MSMAS_1273, MSMAS_3103; 4Fe-4S ferredoxin: MSMAS_1270, MSMAS_2857; formylmethanofuran dehydrogenase subunit E: MSMAS_3065, MSMAS_3104.
Step 2: Formylmethanofuran => 5-Formyl-5,6,7,8-tetrahydromethanopterin. Formylmethanofuran + 5,6,7,8-Tetrahydromethanopterin <=> Methanofuran + 5-Formyl-5,6,7,8-tetrahydromethanopterin (R03390, EC 2.3.1.101). Catalysed by formylmethanofuran--tetrahydromethanopterin N-formyltransferase: MSMAS_3341.
Step 3: 5-Formyl-5,6,7,8-tetrahydromethanopterin <=> 5,10-Methenyltetrahydromethanopterin. 5,10-Methenyltetrahydromethanopterin + H2O <=> 5-Formyl-5,6,7,8-tetrahydromethanopterin + H+ (R03464, EC 3.5.4.27). Catalysed by methenyltetrahydromethanopterin cyclohydrolase: MSMAS_2053.
Step 4: 5,10-Methenyltetrahydromethanopterin => 5,10-Methylenetetrahydromethanopterin. 5,10-Methylenetetrahydromethanopterin + Coenzyme F420 + H+ <=> 5,10-Methenyltetrahydromethanopterin + Reduced coenzyme F420 (R04456, EC 1.5.98.1). Catalysed by methylenetetrahydromethanopterin dehydrogenase: MSMAS_0195.
Step 5: 5,10-Methylenetetrahydromethanopterin => 5-Methyl-5,6,7,8-tetrahydromethanopterin. 5,10-Methylenetetrahydromethanopterin + Reduced coenzyme F420 <=> 5-Methyl-5,6,7,8-tetrahydromethanopterin + Coenzyme F420 (R04464, EC 1.5.98.2). Catalysed by 5,10-methylenetetrahydromethanopterin reductase: MSMAS_0681.
Step 6: 5-Methyl-5,6,7,8-tetrahydromethanopterin + Coenzyme M => 2-(Methylthio)ethanesulfonate. 5-Methyl-5,6,7,8-tetrahydromethanopterin + Coenzyme M + 2 Sodium cation(side 1) <=> 5,6,7,8-Tetrahydromethanopterin + 2-(Methylthio)ethanesulfonate + 2 Sodium cation(side 2) (R04347, EC 7.2.1.4). Catalysed by tetrahydromethanopterin S-methyltransferase subunit A: MSMAS_1046, MSMAS_2444, MSMAS_3125; tetrahydromethanopterin S-methyltransferase subunit B: MSMAS_3124; tetrahydromethanopterin S-methyltransferase subunit C: MSMAS_3123; tetrahydromethanopterin S-methyltransferase subunit D: MSMAS_3122; tetrahydromethanopterin S-methyltransferase subunit E: MSMAS_3121; tetrahydromethanopterin S-methyltransferase subunit F: MSMAS_3126; tetrahydromethanopterin S-methyltransferase subunit G: MSMAS_3127; tetrahydromethanopterin S-methyltransferase subunit H: MSMAS_1045, MSMAS_3128.
Step 7: 2-(Methylthio)ethanesulfonate + Coenzyme B => Methane + Coenzyme M 7-mercaptoheptanoylthreonine-phosphate heterodisulfide. Coenzyme B + 2-(Methylthio)ethanesulfonate <=> Coenzyme M 7-mercaptoheptanoylthreonine-phosphate heterodisulfide + Methane (R04541, EC 2.8.4.1). Catalysed by methyl-coenzyme M reductase alpha subunit: MSMAS_0073; methyl-coenzyme M reductase beta subunit: MSMAS_0069; methyl-coenzyme M reductase gamma subunit: MSMAS_0072.
Step 8: Coenzyme M 7-mercaptoheptanoylthreonine-phosphate heterodisulfide => Coenzyme B + Coenzyme M. Coenzyme B + Coenzyme M + 2 Oxidized ferredoxin <=> Coenzyme M 7-mercaptoheptanoylthreonine-phosphate heterodisulfide + 2 Reduced ferredoxin + 2 H+ (R11931, EC 1.8.7.3). Catalysed by heterodisulfide reductase subunit A2: MSMAS_1272; heterodisulfide reductase subunit B2: MSMAS_0319; heterodisulfide reductase subunit C2: MSMAS_0320; heterodisulfide reductase subunit A1: MSMAS_0915; heterodisulfide reductase subunit B1: MSMAS_0913; heterodisulfide reductase subunit C1: MSMAS_0914. Alternatively: Coenzyme M 7-mercaptoheptanoylthreonine-phosphate heterodisulfide + Dihydromethanophenazine <=> Coenzyme B + Coenzyme M + Methanophenazine (R04540, EC 1.8.98.1). Catalysed by heterodisulfide reductase subunit D: MSMAS_2838; heterodisulfide reductase subunit E: MSMAS_2839. Alternatively: Coenzyme B + Coenzyme M + 2 Coenzyme F420 + 2 Reduced ferredoxin + 2 H+ <=> Coenzyme M 7-mercaptoheptanoylthreonine-phosphate heterodisulfide + 2 Reduced coenzyme F420 + 2 Oxidized ferredoxin (R11928, EC 1.8.98.4). Catalysed by heterodisulfide reductase subunit A2: MSMAS_1272; heterodisulfide reductase subunit B2: MSMAS_0319; heterodisulfide reductase subunit C2: MSMAS_0320. Alternatively: Coenzyme B + Coenzyme M + 2 Reduced ferredoxin + 2 H+ <=> Coenzyme M 7-mercaptoheptanoylthreonine-phosphate heterodisulfide + 2 Oxidized ferredoxin + 2 Hydrogen (R11943, EC 1.8.98.5). Catalysed by heterodisulfide reductase subunit A2: MSMAS_1272; heterodisulfide reductase subunit B2: MSMAS_0319; heterodisulfide reductase subunit C2: MSMAS_0320. Alternatively: Coenzyme B + Coenzyme M + 2 Reduced ferredoxin + 2 CO2 + 2 H+ <=> Coenzyme M 7-mercaptoheptanoylthreonine-phosphate heterodisulfide + 2 Oxidized ferredoxin + 2 Formate (R11944, EC 1.8.98.6). Catalysed by heterodisulfide reductase subunit A2: MSMAS_1272; heterodisulfide reductase subunit B2: MSMAS_0319; heterodisulfide reductase subunit C2: MSMAS_0320.

[Methanogenesis, acetate => methane (module M00357, complete in this genome)]
Step 1: Acetate <=> Acetyl phosphate. ATP + Acetate <=> ADP + Acetyl phosphate (R00315, EC 2.7.2.1). Catalysed by acetate kinase: MSMAS_0811.
Step 2: Acetyl phosphate <=> Acetyl-CoA. Acetyl-CoA + Orthophosphate <=> CoA + Acetyl phosphate (R00230, EC 2.3.1.8). Catalysed by phosphate acetyltransferase: MSMAS_0810.
  Alternative to steps 1-2: Acetate => Acetyl-CoA. ATP + Acetate + CoA <=> AMP + Diphosphate + Acetyl-CoA (R00235, EC 6.2.1.1). Catalysed by acetyl-CoA synthetase: MSMAS_1509.
Step 3: Acetyl-CoA => 5-Methyl-5,6,7,8-tetrahydromethanopterin. Acetyl-CoA + 5,6,7,8-Tetrahydromethanopterin <=> CoA + 5-Methyl-5,6,7,8-tetrahydromethanopterin + CO (R09096). Catalysed by acetyl-CoA decarbonylase/synthase, CODH/ACS complex subunit beta: MSMAS_0628, MSMAS_2598; acetyl-CoA decarbonylase/synthase, CODH/ACS complex subunit delta: MSMAS_0626, MSMAS_2600; acetyl-CoA decarbonylase/synthase, CODH/ACS complex subunit gamma: MSMAS_0625, MSMAS_2601.
Step 4: 5-Methyl-5,6,7,8-tetrahydromethanopterin + Coenzyme M => 2-(Methylthio)ethanesulfonate. Reaction R04347 (MSMAS_1046, MSMAS_2444, MSMAS_3125, MSMAS_3124, MSMAS_3123, MSMAS_3122, MSMAS_3121, MSMAS_3126, MSMAS_3127, MSMAS_1045, MSMAS_3128), as in step 6 of module M00567.
Step 5: 2-(Methylthio)ethanesulfonate + Coenzyme B => Methane + Coenzyme M 7-mercaptoheptanoylthreonine-phosphate heterodisulfide. Reaction R04541 (MSMAS_0073, MSMAS_0069, MSMAS_0072), as in step 7 of module M00567.
Step 6: Coenzyme M 7-mercaptoheptanoylthreonine-phosphate heterodisulfide => Coenzyme B + Coenzyme M. Reaction R11931 (MSMAS_1272, MSMAS_0319, MSMAS_0320, MSMAS_0915, MSMAS_0913, MSMAS_0914), as in step 8 of module M00567. Alternatively: Reaction R04540 (MSMAS_2838, MSMAS_2839), as in step 8 of module M00567. Alternatively: Reaction R11928 (MSMAS_1272, MSMAS_0319, MSMAS_0320), as in step 8 of module M00567. Alternatively: Reaction R11943 (MSMAS_1272, MSMAS_0319, MSMAS_0320), as in step 8 of module M00567. Alternatively: Reaction R11944 (MSMAS_1272, MSMAS_0319, MSMAS_0320), as in step 8 of module M00567.

[Glycolysis (Embden-Meyerhof pathway), glucose => pyruvate (module M00001, complete in this genome)]
Step 1: alpha-D-Glucose => alpha-D-Glucose 6-phosphate. alpha-D-Glucose + ADP <=> alpha-D-Glucose 6-phosphate + AMP (R09085, EC 2.7.1.147). Catalysed by ADP-dependent phosphofructokinase/glucokinase: MSMAS_0831, MSMAS_0832.
Step 2: alpha-D-Glucose 6-phosphate <=> D-Fructose 6-phosphate (R13199, EC 5.3.1.9). Catalysed by glucose-6-phosphate isomerase, archaeal: MSMAS_2713.
Step 3: D-Fructose 6-phosphate => D-Fructose 1,6-bisphosphate. ADP + D-Fructose 6-phosphate <=> AMP + D-Fructose 1,6-bisphosphate (R05805, EC 2.7.1.146). Catalysed by ADP-dependent phosphofructokinase/glucokinase: MSMAS_0831, MSMAS_0832.
Step 4: D-Fructose 1,6-bisphosphate <=> Glycerone phosphate + D-Glyceraldehyde 3-phosphate (R01068, EC 4.1.2.13). Catalysed by fructose-bisphosphate aldolase / 6-deoxy-5-ketofructose 1-phosphate synthase: MSMAS_0603; fructose-bisphosphate aldolase / 2-amino-3,7-dideoxy-D-threo-hept-6-ulosonate synthase: MSMAS_0045, MSMAS_3044.
Step 5: Glycerone phosphate <=> D-Glyceraldehyde 3-phosphate. D-Glyceraldehyde 3-phosphate <=> Glycerone phosphate (R01015, EC 5.3.1.1). Catalysed by triosephosphate isomerase (TIM): MSMAS_0038.
Step 6: D-Glyceraldehyde 3-phosphate <=> 3-Phospho-D-glyceroyl phosphate. D-Glyceraldehyde 3-phosphate + Orthophosphate + NAD+ <=> 3-Phospho-D-glyceroyl phosphate + NADH + H+ (R01061, EC 1.2.1.59). Catalysed by glyceraldehyde-3-phosphate dehydrogenase (NAD(P)+) (phosphorylating): MSMAS_1945. Alternatively: D-Glyceraldehyde 3-phosphate + Orthophosphate + NADP+ <=> 3-Phospho-D-glyceroyl phosphate + NADPH + H+ (R01063, EC 1.2.1.59). Catalysed by glyceraldehyde-3-phosphate dehydrogenase (NAD(P)+) (phosphorylating): MSMAS_1945.
Step 7: 3-Phospho-D-glyceroyl phosphate <=> 3-Phospho-D-glycerate. ATP + 3-Phospho-D-glycerate <=> ADP + 3-Phospho-D-glyceroyl phosphate (R01512, EC 2.7.2.3). Catalysed by phosphoglycerate kinase: MSMAS_0820.
Step 8: 3-Phospho-D-glycerate <=> 2-Phospho-D-glycerate. 2-Phospho-D-glycerate <=> 3-Phospho-D-glycerate (R01518, EC 5.4.2.11, 5.4.2.12). Catalysed by 2,3-bisphosphoglycerate-dependent phosphoglycerate mutase: MSMAS_1687; 2,3-bisphosphoglycerate-independent phosphoglycerate mutase: MSMAS_0401; 2,3-bisphosphoglycerate-independent phosphoglycerate mutase: MSMAS_3245.
Step 9: 2-Phospho-D-glycerate <=> Phosphoenolpyruvate. 2-Phospho-D-glycerate <=> Phosphoenolpyruvate + H2O (R00658, EC 4.2.1.11). Catalysed by enolase 1/2/3: MSMAS_1890.
Step 10: Phosphoenolpyruvate => Pyruvate. ATP + Pyruvate <=> ADP + Phosphoenolpyruvate (R00200, EC 2.7.1.40). Catalysed by pyruvate kinase: MSMAS_0602.

[Methanogenesis, methylamine/dimethylamine/trimethylamine => methane (module M00563, complete in this genome)]
Step 1: Methylamine => 2-(Methylthio)ethanesulfonate. Methylamine + Coenzyme M <=> Ammonia + 2-(Methylthio)ethanesulfonate (R09998, EC 2.1.1.247, 2.1.1.248). Catalysed by [methyl-Co(III) methylamine-specific corrinoid protein]:coenzyme M methyltransferase: MSMAS_3225; methylamine---corrinoid protein Co-methyltransferase: MSMAS_1346, MSMAS_3227; monomethylamine corrinoid protein: MSMAS_1347, MSMAS_3226.
Step 2: New starting compound: Dimethylamine => 2-(Methylthio)ethanesulfonate. Dimethylamine + Coenzyme M <=> 2-(Methylthio)ethanesulfonate + Methylamine (R09999, EC 2.1.1.247, 2.1.1.249). Catalysed by [methyl-Co(III) methylamine-specific corrinoid protein]:coenzyme M methyltransferase: MSMAS_3225; dimethylamine---corrinoid protein Co-methyltransferase: MSMAS_1746, MSMAS_2635, MSMAS_2980; dimethylamine corrinoid protein: MSMAS_1747, MSMAS_2634, MSMAS_2985.
Step 3: New starting compound: Trimethylamine => 2-(Methylthio)ethanesulfonate. Trimethylamine + Coenzyme M <=> 2-(Methylthio)ethanesulfonate + Dimethylamine (R09124, EC 2.1.1.247, 2.1.1.250). Catalysed by [methyl-Co(III) methylamine-specific corrinoid protein]:coenzyme M methyltransferase: MSMAS_3225; trimethylamine---corrinoid protein Co-methyltransferase: MSMAS_2636, MSMAS_2984; trimethylamine corrinoid protein: MSMAS_0244, MSMAS_2637, MSMAS_2983.
Step 4: 2-(Methylthio)ethanesulfonate + Coenzyme B => Methane + Coenzyme M 7-mercaptoheptanoylthreonine-phosphate heterodisulfide. Reaction R04541 (MSMAS_0073, MSMAS_0069, MSMAS_0072), as in step 7 of module M00567.
Step 5: Coenzyme M 7-mercaptoheptanoylthreonine-phosphate heterodisulfide => Coenzyme B. Reaction R11931 (MSMAS_1272, MSMAS_0319, MSMAS_0320, MSMAS_0915, MSMAS_0913, MSMAS_0914), as in step 8 of module M00567. Alternatively: Reaction R04540 (MSMAS_2838, MSMAS_2839), as in step 8 of module M00567. Alternatively: Reaction R11928 (MSMAS_1272, MSMAS_0319, MSMAS_0320), as in step 8 of module M00567. Alternatively: Reaction R11943 (MSMAS_1272, MSMAS_0319, MSMAS_0320), as in step 8 of module M00567. Alternatively: Reaction R11944 (MSMAS_1272, MSMAS_0319, MSMAS_0320), as in step 8 of module M00567.

[Serine biosynthesis, glycerate-3P => serine (module M00020, complete in this genome)]
Step 1: 3-Phospho-D-glycerate => 3-Phosphonooxypyruvate. 3-Phospho-D-glycerate + NAD+ <=> 3-Phosphonooxypyruvate + NADH + H+ (R01513, EC 1.1.1.95). Catalysed by D-3-phosphoglycerate dehydrogenase / 2-oxoglutarate reductase: MSMAS_2926.
Step 2: 3-Phosphonooxypyruvate => O-Phospho-L-serine. O-Phospho-L-serine + 2-Oxoglutarate <=> 3-Phosphonooxypyruvate + L-Glutamate (R04173, EC 2.6.1.52). Catalysed by phosphoserine aminotransferase: MSMAS_1804.
Step 3: O-Phospho-L-serine => L-Serine. O-Phospho-L-serine + H2O <=> L-Serine + Orthophosphate (R00582, EC 3.1.3.3). Catalysed by phosphoserine phosphatase: MSMAS_0196.

[Citrate cycle, first carbon oxidation, oxaloacetate => 2-oxoglutarate (module M00010, complete in this genome)]
Step 1: Oxaloacetate + Acetyl-CoA <=> Citrate. Citrate + CoA <=> Acetyl-CoA + H2O + Oxaloacetate (R00351, EC 2.3.3.1, 2.3.3.3). Catalysed by citrate synthase: MSMAS_3140; citrate (Re)-synthase: MSMAS_0299.
Step 2: Citrate => Isocitrate. Citrate <=> cis-Aconitate + H2O (R01325, EC 4.2.1.3). Catalysed by aconitate hydratase: MSMAS_3139. Then: Isocitrate <=> cis-Aconitate + H2O (R01900, EC 4.2.1.3). Catalysed by aconitate hydratase: MSMAS_3139. Alternatively: Citrate <=> Isocitrate (R01324, EC 4.2.1.3). Catalysed by aconitate hydratase: MSMAS_3139.
Step 3: Isocitrate <=> 2-Oxoglutarate. Isocitrate + NAD+ <=> 2-Oxoglutarate + CO2 + NADH + H+ (R00709, EC 1.1.1.41). Catalysed by isocitrate dehydrogenase (NAD+): MSMAS_0298.

[Acetyl-CoA pathway, CO2 => acetyl-CoA (module M00422, complete in this genome)]
Step 1: CO2 <=> CO. CO + H2O + 2 Oxidized ferredoxin <=> CO2 + 2 Reduced ferredoxin + 2 H+ (R07157, EC 1.2.7.4). Catalysed by anaerobic carbon-monoxide dehydrogenase, CODH/ACS complex subunit alpha: MSMAS_0630, MSMAS_2596; anaerobic carbon-monoxide dehydrogenase, CODH/ACS complex subunit epsilon: MSMAS_0629, MSMAS_2597; anaerobic carbon-monoxide dehydrogenase iron sulfur subunit: MSMAS_1211; anaerobic carbon-monoxide dehydrogenase catalytic subunit: MSMAS_1212, MSMAS_2399.
Step 2: CO => Acetyl-CoA. Reaction R09096 (MSMAS_0628, MSMAS_2598, MSMAS_0626, MSMAS_2600, MSMAS_0625, MSMAS_2601), as in step 3 of module M00357. Alternatively: Acetyl-CoA + Tetrahydrosarcinapterin <=> CoA + 5-Methyl-H4SPT + CO (R10219). Catalysed by acetyl-CoA decarbonylase/synthase, CODH/ACS complex subunit beta: MSMAS_0628, MSMAS_2598; acetyl-CoA decarbonylase/synthase, CODH/ACS complex subunit delta: MSMAS_0626, MSMAS_2600; acetyl-CoA decarbonylase/synthase, CODH/ACS complex subunit gamma: MSMAS_0625, MSMAS_2601.

[Pentose phosphate pathway, archaea, fructose-6P => ribose-5P (module M00580, complete in this genome)]
Step 1: D-Fructose 6-phosphate <=> D-arabino-Hex-3-ulose 6-phosphate. D-arabino-Hex-3-ulose 6-phosphate <=> D-Fructose 6-phosphate (R05339, EC 5.3.1.27). Catalysed by 6-phospho-3-hexuloisomerase: MSMAS_2332; 3-hexulose-6-phosphate synthase / 6-phospho-3-hexuloisomerase: MSMAS_0097.
Step 2: D-arabino-Hex-3-ulose 6-phosphate <=> D-Ribulose 5-phosphate. D-Ribulose 5-phosphate + Formaldehyde <=> D-arabino-Hex-3-ulose 6-phosphate (R05338, EC 4.1.2.43). Catalysed by bifunctional enzyme Fae/Hps: MSMAS_0037; 3-hexulose-6-phosphate synthase / 6-phospho-3-hexuloisomerase: MSMAS_0097.
Step 3: D-Ribulose 5-phosphate <=> D-Ribose 5-phosphate. D-Ribose 5-phosphate <=> D-Ribulose 5-phosphate (R01056, EC 5.3.1.6). Catalysed by ribose 5-phosphate isomerase A: MSMAS_1256.

[CAM (Crassulacean acid metabolism), dark (module M00168, complete in this genome)]
Step 1: Phosphoenolpyruvate + CO2 => Oxaloacetate. Orthophosphate + Oxaloacetate <=> H2O + Phosphoenolpyruvate + CO2 (R00345, EC 4.1.1.31). Catalysed by phosphoenolpyruvate carboxylase: MSMAS_1474.
Step 2: Oxaloacetate <=> (S)-Malate. (S)-Malate + NAD+ <=> Oxaloacetate + NADH + H+ (R00342, EC 1.1.1.37). Catalysed by malate dehydrogenase: MSMAS_2716.

[Reductive citrate cycle (Arnon-Buchanan cycle) (module M00173, partly present)]
Step 1: Acetyl-CoA <=> Pyruvate. 2 Reduced ferredoxin + Acetyl-CoA + CO2 + 2 H+ <=> 2 Oxidized ferredoxin + Pyruvate + CoA (R01196, EC 1.2.7.1, 1.2.7.11). Catalysed by pyruvate ferredoxin oxidoreductase alpha subunit: MSMAS_3323; pyruvate ferredoxin oxidoreductase beta subunit: MSMAS_3324; pyruvate ferredoxin oxidoreductase delta subunit: MSMAS_3322; pyruvate ferredoxin oxidoreductase gamma subunit: MSMAS_3321; 2-oxoglutarate/2-oxoacid ferredoxin oxidoreductase subunit alpha: MSMAS_0883; 2-oxoglutarate/2-oxoacid ferredoxin oxidoreductase subunit beta: MSMAS_0884.
Step 2: Pyruvate => Phosphoenolpyruvate. ATP + Pyruvate + H2O <=> AMP + Phosphoenolpyruvate + Orthophosphate (R00199, EC 2.7.9.2). Catalysed by pyruvate, water dikinase: MSMAS_1984. Alternatively: ATP + Pyruvate + Orthophosphate <=> AMP + Phosphoenolpyruvate + Diphosphate (R00206, EC 2.7.9.1). Catalysed by pyruvate, orthophosphate dikinase: MSMAS_2910.
Step 3: Phosphoenolpyruvate => Oxaloacetate. Reaction R00345 (MSMAS_1474), as in step 1 of module M00168.
  Alternative to steps 2-3: Pyruvate => Oxaloacetate. ATP + Pyruvate + HCO3- <=> ADP + Orthophosphate + Oxaloacetate (R00344, EC 6.4.1.1). Catalysed by pyruvate carboxylase subunit A: MSMAS_2853; pyruvate carboxylase subunit B: MSMAS_2854.
Step 4: Oxaloacetate <=> (S)-Malate. Reaction R00342 (MSMAS_2716), as in step 2 of module M00168.
Step 5: (S)-Malate <=> Fumarate. (S)-Malate <=> Fumarate + H2O (R01082, EC 4.2.1.2). Catalysed by fumarate hydratase subunit alpha: MSMAS_1622; fumarate hydratase subunit beta: MSMAS_1621.
Step 6: Fumarate <=> Succinate. Reaction R02164 or R00402. No gene is listed for this step.
Step 7: Succinate <=> Succinyl-CoA. Reaction R00405. No gene is listed for this step.
Step 8: Succinyl-CoA <=> 2-Oxoglutarate. 2 Reduced ferredoxin + Succinyl-CoA + CO2 + 2 H+ <=> 2 Oxidized ferredoxin + 2-Oxoglutarate + CoA (R01197, EC 1.2.7.11, 1.2.7.3). Catalysed by 2-oxoglutarate/2-oxoacid ferredoxin oxidoreductase subunit alpha: MSMAS_0883; 2-oxoglutarate/2-oxoacid ferredoxin oxidoreductase subunit beta: MSMAS_0884.
Step 9: 2-Oxoglutarate <=> Isocitrate. Reaction R00267. No gene is listed for this step.
Step 10: Isocitrate => cis-Aconitate. Reaction R01900 (MSMAS_3139), as in step 2 of module M00010.
Step 11: cis-Aconitate => Citrate. Reaction R01325 (MSMAS_3139), as in step 2 of module M00010.
Step 12: Citrate => (3S)-Citryl-CoA. Reaction R01322. No gene is listed for this step.
Step 13: (3S)-Citryl-CoA => Oxaloacetate + Acetyl-CoA. Reaction R00354. No gene is listed for this step.

[Reductive pentose phosphate cycle (Calvin cycle) (module M00165, partly present)]
Step 1: CO2 + D-Ribulose 1,5-bisphosphate => 3-Phospho-D-glycerate. D-Ribulose 1,5-bisphosphate + CO2 + H2O <=> 2 3-Phospho-D-glycerate (R00024, EC 4.1.1.39). Catalysed by ribulose-bisphosphate carboxylase large chain: MSMAS_0064.
Step 2: 3-Phospho-D-glycerate <=> 3-Phospho-D-glyceroyl phosphate. Reaction R01512 (MSMAS_0820), as in step 7 of module M00001.
Step 3: 3-Phospho-D-glyceroyl phosphate <=> D-Glyceraldehyde 3-phosphate. Reaction R01061 (MSMAS_1945), as in step 6 of module M00001. Alternatively: Reaction R01063 (MSMAS_1945), as in step 6 of module M00001.
Step 4: D-Glyceraldehyde 3-phosphate <=> Glycerone phosphate. Reaction R01015 (MSMAS_0038), as in step 5 of module M00001.
Step 5: D-Glyceraldehyde 3-phosphate + Glycerone phosphate <=> D-Fructose 1,6-bisphosphate. Reaction R01068 (MSMAS_0603, MSMAS_0045, MSMAS_3044), as in step 4 of module M00001.
Step 6: D-Fructose 1,6-bisphosphate => D-Fructose 6-phosphate. D-Fructose 1,6-bisphosphate + H2O <=> D-Fructose 6-phosphate + Orthophosphate (R00762, EC 3.1.3.11). Catalysed by fructose-1,6-bisphosphatase II: MSMAS_2508.
Step 7: D-Fructose 6-phosphate + D-Glyceraldehyde 3-phosphate <=> D-Erythrose 4-phosphate + D-Xylulose 5-phosphate. Reaction R01067. No gene is listed for this step.
Step 8: D-Erythrose 4-phosphate + Glycerone phosphate => Sedoheptulose 1,7-bisphosphate. Reaction R01829. No gene is listed for this step.
Step 9: From the product of step 7: D-Erythrose 4-phosphate + D-Fructose 6-phosphate <=> Sedoheptulose 7-phosphate + D-Glyceraldehyde 3-phosphate. Reaction R08575. No gene is listed for this step.
Step 10: From the product of step 8: Sedoheptulose 1,7-bisphosphate => Sedoheptulose 7-phosphate. Reaction R01845. No gene is listed for this step.
Step 11: Sedoheptulose 7-phosphate + D-Glyceraldehyde 3-phosphate <=> D-Ribose 5-phosphate + D-Xylulose 5-phosphate. Reaction R01641. No gene is listed for this step.
Step 12: D-Ribose 5-phosphate <=> D-Ribulose 5-phosphate. Reaction R01056 (MSMAS_1256), as in step 3 of module M00580.
Step 13: From the product of step 11: D-Xylulose 5-phosphate <=> D-Ribulose 5-phosphate. Reaction R01529. No gene is listed for this step.
Step 14: D-Ribulose 5-phosphate => D-Ribulose 1,5-bisphosphate. Reaction R01523. No gene is listed for this step.

[Further reactions]
  Acetoacetyl-CoA <=> Acetyl-CoA. 2 Acetyl-CoA <=> CoA + Acetoacetyl-CoA (R00238, EC 2.3.1.9). Catalysed by acetyl-CoA C-acetyltransferase: MSMAS_0435.
  D-Ribulose 1,5-bisphosphate => 2-Phosphoglycolate + 3-Phospho-D-glycerate. D-Ribulose 1,5-bisphosphate + Oxygen <=> 3-Phospho-D-glycerate + 2-Phosphoglycolate (R03140, EC 4.1.1.39). Catalysed by ribulose-bisphosphate carboxylase large chain: MSMAS_0064.
  Hydrogen peroxide => Oxygen. 2 Hydrogen peroxide <=> Oxygen + 2 H2O (R00009, EC 1.11.1.6). Catalysed by catalase: MSMAS_1139, MSMAS_2147, MSMAS_2730.
  Glycine => L-Serine. 5,10-Methylenetetrahydrofolate + Glycine + H2O <=> Tetrahydrofolate + L-Serine (R00945, EC 2.1.2.1). Catalysed by glycine hydroxymethyltransferase: MSMAS_0861.
  (S)-Malate <=> Pyruvate. (S)-Malate + NAD+ <=> Pyruvate + CO2 + NADH + H+ (R00214, EC 1.1.1.38). Catalysed by malate dehydrogenase (oxaloacetate-decarboxylating): MSMAS_2074.
  10-Formyltetrahydrofolate => 5,10-Methenyltetrahydrofolate. 5,10-Methenyltetrahydrofolate + H2O <=> 10-Formyltetrahydrofolate + H+ (R01655, EC 3.5.4.9). Catalysed by methylenetetrahydrofolate dehydrogenase (NADP+) / methenyltetrahydrofolate cyclohydrolase: MSMAS_0862.
  5,10-Methenyltetrahydrofolate => 5,10-Methylenetetrahydrofolate. 5,10-Methylenetetrahydrofolate + NADP+ <=> 5,10-Methenyltetrahydrofolate + NADPH (R01220, EC 1.5.1.5). Catalysed by methylenetetrahydrofolate dehydrogenase (NADP+) / methenyltetrahydrofolate cyclohydrolase: MSMAS_0862.
  5,10-Methylenetetrahydrofolate => 5-Methyltetrahydrofolate. 5-Methyltetrahydrofolate + NAD+ <=> 5,10-Methylenetetrahydrofolate + NADH + H+ (R07168, EC 1.5.1.54). Catalysed by methylenetetrahydrofolate reductase (NADH): MSMAS_0865.
  5-Methyltetrahydrofolate + CO => Acetyl-CoA + Tetrahydrofolate. Tetrahydrofolate + Acetyl-CoA <=> 5-Methyltetrahydrofolate + CoA + CO (R10243, EC 2.1.1.258, 2.3.1.169). Catalysed by acetyl-CoA decarbonylase/synthase, CODH/ACS complex subunit delta: MSMAS_0626, MSMAS_2600; acetyl-CoA decarbonylase/synthase, CODH/ACS complex subunit gamma: MSMAS_0625, MSMAS_2601.
  Fumarate <=> Succinate. Fumarate + Coenzyme M + Coenzyme B <=> Succinate + Coenzyme M 7-mercaptoheptanoylthreonine-phosphate heterodisulfide (R10660, EC 1.3.4.1). Catalysed by fumarate reductase (CoM/CoB) subunit B: MSMAS_0025.
  Methanol => 2-(Methylthio)ethanesulfonate. Methanol + Coenzyme M <=> 2-(Methylthio)ethanesulfonate + H2O (R09098, EC 2.1.1.246, 2.1.1.90). Catalysed by methanol---5-hydroxybenzimidazolylcobamide Co-methyltransferase: MSMAS_0227, MSMAS_1126, MSMAS_3023; [methyl-Co(III) methanol/glycine betaine-specific corrinoid protein]:coenzyme M methyltransferase: MSMAS_0231, MSMAS_0801, MSMAS_1125, MSMAS_2752; methanol corrinoid protein: MSMAS_0228, MSMAS_1127, MSMAS_3022.
  L-Serine => O-Acetyl-L-serine. L-Serine + Acetyl-CoA <=> O-Acetyl-L-serine + CoA (R00586, EC 2.3.1.30). Catalysed by serine O-acetyltransferase: MSMAS_1417, MSMAS_1770.
  D-Ribose 5-phosphate <=> 5-Phospho-alpha-D-ribose 1-diphosphate. ATP + D-Ribose 5-phosphate <=> AMP + 5-Phospho-alpha-D-ribose 1-diphosphate (R01049, EC 2.7.6.1). Catalysed by ribose-phosphate pyrophosphokinase: MSMAS_2488.
  2-Oxoglutarate <=> L-Glutamate. L-Glutamate + NADP+ + H2O <=> 2-Oxoglutarate + Ammonia + NADPH + H+ (R00248, EC 1.4.1.3). Catalysed by glutamate dehydrogenase (NAD(P)+): MSMAS_0945, MSMAS_1389.
  (Z)-But-2-ene-1,2,3-tricarboxylate <=> (2S,3R)-3-Hydroxybutane-1,2,3-tricarboxylate. (2S,3R)-3-Hydroxybutane-1,2,3-tricarboxylate <=> (Z)-But-2-ene-1,2,3-tricarboxylate + H2O (R04425, EC 4.2.1.99). Catalysed by aconitate hydratase A / 2-methylisocitrate dehydratase: MSMAS_3139.
  D-Glyceraldehyde => D-Glycerate. D-Glyceraldehyde + H2O + Oxidized ferredoxin <=> D-Glycerate + H+ + Reduced ferredoxin (R08571, EC 1.2.7.5). Catalysed by aldehyde:ferredoxin oxidoreductase: MSMAS_0384, MSMAS_1357, MSMAS_2059.
  alpha-D-Glucose 6-phosphate <=> beta-D-Fructose 6-phosphate (R02740, EC 5.3.1.9). Catalysed by glucose-6-phosphate isomerase, archaeal: MSMAS_2713.
  Formylmethanofuran => Formate. Formylmethanofuran + H2O <=> Formate + Methanofuran (R08060, EC 1.2.7.12). Catalysed by formylmethanofuran dehydrogenase subunit A: MSMAS_2701, MSMAS_3102; formylmethanofuran dehydrogenase subunit B: MSMAS_1269, MSMAS_2700, MSMAS_3099; formylmethanofuran dehydrogenase subunit C: MSMAS_2702, MSMAS_3101; formylmethanofuran dehydrogenase subunit D: MSMAS_1268, MSMAS_2699, MSMAS_3100; 4Fe-4S ferredoxin: MSMAS_1273, MSMAS_3103; 4Fe-4S ferredoxin: MSMAS_1270, MSMAS_2857; formylmethanofuran dehydrogenase subunit E: MSMAS_3065, MSMAS_3104.
  Links Coenzyme M + 5-Methyl-H4SPT and 2-(Methylthio)ethanesulfonate + Tetrahydrosarcinapterin. 5-Methyl-H4SPT + Coenzyme M + 2 Sodium cation(side 1) <=> Tetrahydrosarcinapterin + 2-(Methylthio)ethanesulfonate + 2 Sodium cation(side 2) (R12291, EC 7.2.1.4). Catalysed by tetrahydromethanopterin S-methyltransferase subunit A: MSMAS_1046, MSMAS_2444, MSMAS_3125; tetrahydromethanopterin S-methyltransferase subunit B: MSMAS_3124; tetrahydromethanopterin S-methyltransferase subunit C: MSMAS_3123; tetrahydromethanopterin S-methyltransferase subunit D: MSMAS_3122; tetrahydromethanopterin S-methyltransferase subunit E: MSMAS_3121; tetrahydromethanopterin S-methyltransferase subunit F: MSMAS_3126; tetrahydromethanopterin S-methyltransferase subunit G: MSMAS_3127; tetrahydromethanopterin S-methyltransferase subunit H: MSMAS_1045, MSMAS_3128.
  Formaldehyde => Formate. Formaldehyde + NAD+ + H2O <=> Formate + NADH + H+ (R00604, EC 1.2.1.46). Catalysed by glutathione-independent formaldehyde dehydrogenase: MSMAS_0570.
  Formaldehyde => 5,10-Methylenetetrahydromethanopterin. 5,6,7,8-Tetrahydromethanopterin + Formaldehyde <=> 5,10-Methylenetetrahydromethanopterin + H2O (R08058, EC 4.2.1.147). Catalysed by bifunctional enzyme Fae/Hps: MSMAS_0037.

[Modules complete in this genome]
  Serine biosynthesis, glycerate-3P => serine (M00020)
  Methanogenesis, methanol => methane (M00356)
  Methanogenesis, acetate => methane (M00357)
  Citrate cycle, first carbon oxidation, oxaloacetate => 2-oxoglutarate (M00010)
  Glycolysis, core module involving three-carbon compounds (M00002)
  PRPP biosynthesis, ribose-5P => PRPP (M00005)
  Glycolysis (Embden-Meyerhof pathway), glucose => pyruvate (M00001)
  Acetyl-CoA pathway, CO2 => acetyl-CoA (M00422)
  Methanogenesis, methylamine/dimethylamine/trimethylamine => methane (M00563)
  Methanogenesis, CO2 => methane (M00567)
  Phosphate acetyltransferase-acetate kinase pathway, acetyl-CoA => acetate (M00579)
  Pentose phosphate pathway, archaea, fructose-6P => ribose-5P (M00580)
  CAM (Crassulacean acid metabolism), dark (M00168)
  Pyruvate oxidation, pyruvate => acetyl-CoA (M00307)
